# Triacylglycerol Degradation TG(18:0/22:0/22:0) (SMP0012742, PW013605)

Organism: Arabidopsis thaliana
Category: Metabolic

## Summary
In higher plants, the primary seed storage reserve is triacylglycerol rather than carbohydrates. Thus, triacylglycerol degradation is an important pathway from which plants obtain energy for growth. First, triacylglycerol lipase, an enzyme localized to the oil body (storage vacuole) membrane, catalyzes the conversion of a triglyceride into a 1,2-diglyceride. Second, the predicted enzyme diglyceride lipase (coloured orange in the image) is theorized to catalyze the conversion of a 1,2-diglyceride iinto a 2-acylglycerol. Third, a 2-acylglycerol is spontaneously converted into a 1-monoglyceride. Fourth, acylhydrolase catalyzes the conversion of a 1-monoglyceride into glycerol. Fifth, glycerol kinase catalyzes the conversion of glycerol into glycerol 3-phosphate. Sixth, glycerol-3-phosphate dehydrogenase (coloured dark green in the image), localized to the mitochondrial inner membrane, catalyzes the conversion of glycerol 3-phosphate into glycerone phosphate.

## Steps
1. Water + TG(18:0/22:0/22:0) => DG(18:0/22:0/0:0) + Hydrogen Ion + Behenic acid; catalyst: triacylglycerol lipase (SDP1); EC 3.1.1.3
2. Water + DG(18:0/22:0/0:0) => MG(0:0/22:0/0:0) + Stearic acid + Hydrogen Ion; catalyst: diglyceride lipase (?); EC 3.1.1.34/3.1.1.79
3. MG(0:0/22:0/0:0) => MG(22:0/0:0/0:0); spontaneous
4. Water + MG(22:0/0:0/0:0) => Glycerol + Hydrogen Ion + Behenic acid; catalyst: acylhydrolase (DSEL); EC 3.1.1.23
5. Glycerol + Adenosine triphosphate <=> Adenosine diphosphate + Hydrogen Ion + Glycerol 3-phosphate; catalyst: glycerol kinase (NHO1); EC 2.7.1.30
6. Transport: Glycerol 3-phosphate [Cytosol] => Glycerol 3-phosphate [Mitochondrial Inner Membrane]; transporter: glycerol 3-phosphate transporter (?)
7. Glycerol 3-phosphate + an electron-transfer quinone => Glycerone phosphate + electron-transfer quinol; catalyst: glycerol-3-phosphate dehydrogenase (SDP6); EC 1.1.5.3

## Linked pathways
diacylglycerol and triacylglycerol biosynthesis via TG(18:0/22:0/22:0)

## Proteins
glycerol kinase (NHO1, Q9M8L4); acylhydrolase (DSEL, O49523); glycerol 3-phosphate transporter (?, Z0Z000); glycerol-3-phosphate dehydrogenase (SDP6, Q9SS48); diglyceride lipase (?, Z0Z000); triacylglycerol lipase (SDP1, Q9LZA6)

## Metabolites
Adenosine diphosphate; Adenosine triphosphate; Behenic acid; DG(18:0/22:0/0:0); Glycerol; Glycerol 3-phosphate; Glycerone phosphate; Hydrogen Ion; MG(0:0/22:0/0:0); MG(22:0/0:0/0:0); Stearic acid; TG(18:0/22:0/22:0); Water; an electron-transfer quinone; electron-transfer quinol

## References
PMID 22303259, PMID 21477884, PMID 14756771, PMID 12586344